One subsystem of AGORA2 Lachnoclostridium nov ERR1203968, a genome-scale metabolic model of Lachnoclostridium nov ERR1203968, version 2.01: 10 reactions and 10 genes.
Reactions are grouped by the subsystem they have in other AGORA2 strains.

- D-Erythrose 4-phosphate + H2O + Phosphoenolpyruvate → 2-Dehydro-3-deoxy-D-arabino-heptonate 7-phosphate + phosphate in the cytoplasm. 3-deoxy-D-arabino-heptulosonate 7-phosphate synthetase (EC 4.1.2.15), encoded by ERR1203968.contigs.RAST.CDS.2746 and unknown gene and ERR1203968.contigs.RAST.CDS.1542. MetaNetX MNXR1486.
- 2-Dehydro-3-deoxy-D-arabino-heptonate 7-phosphate → 3-Dehydroquinate + phosphate in the cytoplasm. 3-dehydroquinate synthase (EC 4.2.3.4), encoded by ERR1203968.contigs.RAST.CDS.1677. MetaNetX MNXR1594.
- 3-Dehydroquinate → 3-Dehydroshikimate + H2O in the cytoplasm. 3-dehydroquinate dehydratase, irreversible (EC 4.2.1.10), encoded by ERR1203968.contigs.RAST.CDS.208. MetaNetX MNXR55233.
- 3-Dehydroshikimate + H+ + NADPH ⇌ NADP+ + Shikimate in the cytoplasm. shikimate dehydrogenase (EC 1.1.1.25), encoded by ERR1203968.contigs.RAST.CDS.1125. MetaNetX MNXR55917.
- ATP + Shikimate → ADP + H+ + Shikimate 5-phosphate in the cytoplasm. shikimate kinase (EC 2.7.1.71), encoded by ERR1203968.contigs.RAST.CDS.1126. MetaNetX MNXR4842.
- Phosphoenolpyruvate + Shikimate 5-phosphate ⇌ 5-O-(1-Carboxyvinyl)-3-phosphoshikimate + phosphate in the cytoplasm. 3-phosphoshikimate 1-carboxyvinyltransferase (EC 2.5.1.19), encoded by ERR1203968.contigs.RAST.CDS.2869. MetaNetX MNXR4464.
- 5-O-(1-Carboxyvinyl)-3-phosphoshikimate → chorismate + phosphate in the cytoplasm. chorismate synthase (EC 4.2.3.5), encoded by ERR1203968.contigs.RAST.CDS.2447. MetaNetX MNXR1160.
- L-Arogenate + Oxaloacetate ⇌ L-aspartate + Prephenate in the cytoplasm. L-arogenate:2-oxoglutarate aminotransferase (EC 2.6.1.57), encoded by ERR1203968.contigs.RAST.CDS.1564. MetaNetX MNXR8691.
- H+ + Prephenate → CO2 + H2O + keto-phenylpyruvate in the cytoplasm. prephenate dehydratase (EC 4.2.1.51), encoded by ERR1203968.contigs.RAST.CDS.1595. MetaNetX MNXR4404.
- 2-Oxoglutarate + L-phenylalanine ⇌ L-glutamate + keto-phenylpyruvate in the cytoplasm. Phenylalanine Transaminase (EC 2.6.1.1, 2.6.1.42, 2.6.1.5, 2.6.1.57, 2.6.1.58, 2.6.1.9), encoded by ERR1203968.contigs.RAST.CDS.1564. Rhea 25155; KEGG R00694; MetaNetX MNXR102631.

Subsystem: Phenylalanine metabolism